One subsystem of Path2Models BMID000000140801, a genome-scale metabolic model of Nitratiruptor sp. (strain SB155-2): 19 reactions and 30 genes.
The model assigns no subsystems; reactions are grouped by the KEGG pathway of their KEGG reaction, so a group may be only a fragment of its pathway. Arrows are two-way because the pipeline did not curate directions.

reaction | equation | compartment | EC | gene rule | PMID
D-fructose-1,6-bisphosphate D-glyceraldehyde-3-phosphate-lyase (glycerone-phosphate-forming) | D-fructofuranose 1,6-bisphosphate(4-) <-> D-glyceraldehyde 3-phosphate + glycerone phosphate | intracellular | 4.1.2.13 | NIS_0562 or NIS_0927 or MetaCyc_GHA5_590_MONOMER or MetaCyc_GHA5_966_MONOMER | -
D-glyceraldehyde-3-phosphate:NAD+ oxidoreductase (phosphorylating) | H(+) + NADH(2-) + 3-phosphonato-D-glyceroyl phosphate(4-) <-> D-glyceraldehyde 3-phosphate + NAD(+) + phosphate | intracellular | 1.2.1.12, 1.2.1.13, 1.2.1.59 | NIS_0921 or NIS_1492 or MetaCyc_GHA5_960_MONOMER or MetaCyc_GHA5_1537_MONOMER | -
D-glyceraldehyde-3-phosphate aldose-ketose-isomerase | glycerone phosphate <-> D-glyceraldehyde 3-phosphate | intracellular | 5.3.1.1 | NIS_1490 or MetaCyc_GHA5_1535_MONOMER | -
Sedoheptulose-7-phosphate:D-glyceraldehyde-3-phosphate glycolaldehyde transferase | sedoheptulose 7-phosphate(2-) + D-glyceraldehyde 3-phosphate <-> D-xylulose 5-phosphate(2-) + D-ribose 5-phosphate | intracellular | 2.2.1.1 | NIS_0258 or MetaCyc_GHA5_270_MONOMER | -
D-ribose-5-phosphate aldose-ketose-isomerase | D-ribulose 5-phosphate(2-) <-> D-ribose 5-phosphate | intracellular | 5.3.1.20, 5.3.1.6 | NIS_0708 or MetaCyc_GHA5_741_MONOMER | -
D-Ribulose-5-phosphate 3-epimerase | D-xylulose 5-phosphate(2-) <-> D-ribulose 5-phosphate(2-) | intracellular | 5.1.3.1 | NIS_0320 or MetaCyc_GHA5_340_MONOMER | -
D-Fructose 6-phosphate:D-glyceraldehyde-3-phosphate glycolaldehyde transferase | D-xylulose 5-phosphate(2-) + D-erythrose 4-phosphate(2-) <-> D-glyceraldehyde 3-phosphate + beta-D-fructofuranose 6-phosphate(2-) | intracellular | 2.2.1.1 | NIS_0258 or MetaCyc_GHA5_270_MONOMER | -
D-glyceraldehyde-3-phosphate:NADP+ oxidoreductase (phosphorylating) | H(+) + 3-phosphonato-D-glyceroyl phosphate(4-) + NADPH <-> NADP(+) + D-glyceraldehyde 3-phosphate + phosphate | intracellular | 1.2.1.13, 1.2.1.59 | NIS_0921 or NIS_1492 | -
(S)-Malate:NADP+ oxidoreductase(oxaloacetate-decarboxylating) | CO(2) + pyruvate + NADPH <-> NADP(+) + (S)-malate | intracellular | 1.1.1.38, 1.1.1.39, 1.1.1.40, 4.1.1.3 | NIS_1640 or MetaCyc_GHA5_1685_MONOMER | -
(S)-malate:NAD+ oxidoreductase | H(+) + NADH(2-) + oxaloacetate <-> NAD(+) + (S)-malate | intracellular | 1.1.1.299, 1.1.1.37, 1.1.1.38 | NIS_0835 or MetaCyc_GHA5_1685_MONOMER or MetaCyc_GHA5_874_MONOMER | -
(S)-malate:NAD+ oxidoreductase (decarboxylating) | NAD(+) + (S)-malate <-> NADH(2-) + CO(2) + pyruvate | intracellular | 1.1.1.38, 1.1.1.39, 1.1.1.40, 4.1.1.3 | NIS_1640 or MetaCyc_GHA5_1685_MONOMER | -
ATP:oxaloacetate carboxy-lyase (transphosphorylating;phosphoenolpyruvate-forming) | CO(2) + ADP + phosphoenolpyruvate <-> ATP + oxaloacetate | intracellular | 4.1.1.49 | NIS_0043 or MetaCyc_GHA5_43_MONOMER | -
L-Aspartate:2-oxoglutarate aminotransferase | oxaloacetate + L-glutamate <-> 2-oxoglutarate + L-aspartate(1-) | intracellular | 2.6.1.1 | NIS_0815 or MetaCyc_GHA5_852_MONOMER or MetaCyc_GHA5_1599_MONOMER | -
L-Alanine:2-oxoglutarate aminotransferase | pyruvate + L-glutamate <-> 2-oxoglutarate + L-alanine zwitterion | intracellular | 2.6.1.2 | NIS_0815 | -
phosphate:oxaloacetate carboxy-lyase (adding phosphate;phosphoenolpyruvate-forming) | H(+) + oxaloacetate + phosphate <-> CO(2) + H2O + phosphoenolpyruvate | intracellular | 4.1.1.31 | NIS_0043 | -
(S)-malate:NADP+ oxidoreductase | H(+) + oxaloacetate + NADPH <-> NADP(+) + (S)-malate | intracellular | 1.1.1.299, 1.1.1.82 | NIS_0835 | -
D-Fructose-1,6-bisphosphate 1-phosphohydrolase | H2O + D-fructofuranose 1,6-bisphosphate(4-) <-> beta-D-fructofuranose 6-phosphate(2-) + phosphate | intracellular | 3.1.3.11 | NIS_0796 or NIS_0897 or MetaCyc_GHA5_833_MONOMER | -
Sedoheptulose 1,7-bisphosphate D-glyceraldehyde-3-phosphate-lyase | D-erythrose 4-phosphate(2-) + glycerone phosphate <-> sedoheptulose 1,7-bisphosphate(4-) | intracellular | 4.1.2.-, 4.1.2.13 | NIS_0562 or NIS_0927 | -
ATP:3-phospho-D-glycerate 1-phosphotransferase | 3-phosphonato-D-glyceroyl phosphate(4-) + ADP <-> 3-phospho-D-glycerate + ATP | intracellular | 2.7.2.3 | NIS_1491 or MetaCyc_GHA5_1536_MONOMER | -

Subsystem: Carbon fixation in photosynthetic organisms